AGORA2 Pseudomonas putida S12: Terpenoid backbone biosynthesis
Organism: Pseudomonas putida S12
14 reactions and 8 genes.
Reactions are grouped by the subsystem they have in other AGORA2 strains.

1. 1-deoxy-D-xylulose 5-phosphate synthase, EC 4.1.3.37
   Glyceraldehyde 3-phosphate + H+ + Pyruvate => CO2 + 1-deoxy-D-xylulose 5-phosphate  (cytoplasm)
   Genes: 1215087.3.3030.peg
   MetaNetX MNXR55306

2. 1-deoxy-D-xylulose reductoisomerase, reversible, EC 1.1.1.267
   1-deoxy-D-xylulose 5-phosphate + H+ + NADPH <=> 2-C-methyl-D-erythritol 4-phosphate + NADP+  (cytoplasm)
   Genes: RPPX_RS15425
   MetaNetX MNXR1818

3. 2-C-methyl-D-erythritol 4-phosphate cytidylyltransferase, EC 2.7.7.60
   2-C-methyl-D-erythritol 4-phosphate + CTP + H+ => 4-(cytidine 5-diphospho)-2-C-methyl-D-erythritol + Diphosphate  (cytoplasm)
   Genes: RPPX_RS15505
   MetaNetX MNXR69431

4. 4-(cytidine 5-diphospho)-2-C-methyl-D-erythritol kinase, EC 2.7.1.148
   4-(cytidine 5-diphospho)-2-C-methyl-D-erythritol + ATP => 2-phospho-4-(cytidine 5-diphospho)-2-C-methyl-D-erythritol + ADP + H+  (cytoplasm)
   Genes: RPPX_RS05540
   MetaNetX MNXR1102

5. 2-C-methyl-D-erythritol 2,4-cyclodiphosphate synthase, EC 4.6.1.12
   2-phospho-4-(cytidine 5-diphospho)-2-C-methyl-D-erythritol => 2-C-methyl-D-erythritol 2,4-cyclodiphosphate + CMP  (cytoplasm)
   Genes: RPPX_RS15525
   MetaNetX MNXR3474

6. 2C-methyl-D-erythritol 2,4 cyclodiphosphate dehydratase, EC 1.17.7.1
   2-C-methyl-D-erythritol 2,4-cyclodiphosphate + NADH => 1-hydroxy-2-methyl-2-(E)-butenyl 4-diphosphate + H2O + NAD+  (cytoplasm)
   Genes: RPPX_RS04845
   MetaNetX MNXR55700

7. 1-hydroxy-2-methyl-2-(E)-butenyl 4-diphosphate reductase (dmpp), EC 1.17.1.2
   1-hydroxy-2-methyl-2-(E)-butenyl 4-diphosphate + H+ + NADH => Dimethylallyl diphosphate + H2O + NAD+  (cytoplasm)
   Genes: RPPX_RS06145
   MetaNetX MNXR68731

8. 4-hydroxy-3-methylbut-2-enyl diphosphate reductase (NADP), reversible, EC 1.17.1.2
   1-hydroxy-2-methyl-2-(E)-butenyl 4-diphosphate + H+ + NADPH <=> Dimethylallyl diphosphate + H2O + NADP+  (cytoplasm)
   Genes: RPPX_RS06145
   MetaNetX MNXR71767

9. 1-hydroxy-2-methyl-2-(E)-butenyl 4-diphosphate reductase (ipdp), EC 1.17.1.2
   1-hydroxy-2-methyl-2-(E)-butenyl 4-diphosphate + H+ + NADH => H2O + Isopentenyl diphosphate + NAD+  (cytoplasm)
   Genes: RPPX_RS06145
   MetaNetX MNXR55660

10. all-trans-Heptaprenyltransferase, EC 2.5.1.90
   all-trans-Heptaprenyl diphosphate + Isopentenyl diphosphate => all-trans-Octaprenyl diphosphate + Diphosphate  (cytoplasm)
   MetaNetX MNXR74518

11. trans-hexaprenyltranstransferase, EC 2.5.1.30
   all-trans-Hexaprenyl diphosphate + Isopentenyl diphosphate => all-trans-Heptaprenyl diphosphate + Diphosphate  (cytoplasm)
   MetaNetX MNXR69238

12. Hexaprenyl-pyrophosphate-synthase, EC 2.5.1.83
   Farnesyl diphosphate + 3 Isopentenyl diphosphate => all-trans-Hexaprenyl diphosphate + 3 Diphosphate  (cytoplasm)
   MetaNetX MNXR57406

13. isopentenyl-diphosphateNAD(P)+ oxidoreductase, EC 1.17.1.2
   1-hydroxy-2-methyl-2-(E)-butenyl 4-diphosphate + H+ + NADPH => H2O + Isopentenyl diphosphate + NADP+  (cytoplasm)
   Genes: RPPX_RS06145
   MetaNetX MNXR57060

14. solanesyl-diphosphate:4-hydroxybenzoate nonaprenyltransferase
   4-hydroxybenzoate + all-trans-Nonaprenyl diphosphate; solanesyl diphosphate <=> Nonaprenyl-4-hydroxybenzoate + Diphosphate  (cytoplasm)
   Genes: RPPX_RS09915